Nucleotide interconversion in Escherichia coli TT12B
Subsystem of AGORA2 Escherichia coli TT12B, a genome-scale metabolic model of Escherichia coli TT12B, version 2.01. It holds 77 reactions and 47 genes.

1. 2,3-Cyclic UMP 3-nucleotidohydrolase (23PDE2), EC 3.1.4.16
   2,3-cyclic UMP(1-) + H2O -> 3-UMP(2-) + H+  (cytosol)
   Genes: BC50_RS00330

2. 2,3-Cyclic CMP 3-nucleotidohydrolase (23PDE4), EC 3.1.4.16
   2,3-Cyclic CMP + H2O -> 3-cmp + H+  (cytosol)
   Genes: BC50_RS00330

3. 2,3-Cyclic AMP 3-nucleotidohydrolase (23PDE7), EC 3.1.4.16
   2,3-Cyclic AMP + H2O -> 3-AMP(2-) + H+  (cytosol)
   Genes: BC50_RS00330

4. 2,3-Cyclic GMP 3-nucleotidohydrolase (23PDE9), EC 3.1.4.16
   2,3-Cyclic GMP + H2O -> 3-GMP + H+  (cytosol)
   Genes: BC50_RS00330

5. Adenylate Kinase (ADK1), EC 2.7.4.3
   AMP + ATP <-> 2 ADP  (cytosol)
   Genes: 1005555.3.817_17.peg

6. adenylate kinase (Inorganic triphosphate) (ADK2), EC 2.7.4.3
   AMP + triphosphate(5-) <-> ADP + Diphosphate  (cytosol)
   Genes: BC50_RS20935

7. Adentylate Kinase (GTP) (ADK3), EC 2.7.4.10, 2.7.4.4
   AMP + GTP <-> ADP + GDP  (cytosol)
   Genes: 1005555.3.817_17.peg

8. Adenylate Cyclase (ADNCYC), EC 4.6.1.1
   ATP -> 3,5-cyclic AMP(1-) + Diphosphate  (cytosol)
   Genes: (BC50_RS02385 or BC50_RS06275) or (BC50_RS06275 or BC50_RS02385)

9. ADPribose Diphosphatase (ADPRDP), EC 3.6.1.13
   ADPribose + H2O -> AMP + 2 H+ + alpha-D-Ribose 5-phosphate  (cytosol)
   Genes: BC50_RS06345

10. AMP nucleosidase (AMPN), EC 3.2.2.4
   AMP + H2O -> Adenine + alpha-D-Ribose 5-phosphate  (cytosol)
   Genes: BC50_RS11420

11. adenine deaminase (ADD), EC 3.5.4.2
   Adenine + H2O + H+ -> Hypoxanthine + Ammonium  (cytosol)
   Genes: BC50_RS03065

12. hypoxanthine dehydrogenase (HXAND), EC 1.17.1.4
   H2O + Hypoxanthine + NAD+ -> H+ + NADH + Xanthine  (cytosol)
   Genes: BC50_RS21950 or BC50_RS07185 or BC50_RS07180 or BC50_RS07175

13. Purine-Nucleoside Phosphorylase (Xanthosine) (PUNP7), EC 2.4.2.-, 2.4.2.1
   phosphate + xanthosine <-> alpha-D-Ribose 1-phosphate + Xanthine  (cytosol)
   Genes: BC50_RS23535

14. Purine-Nucleoside Phosphorylase (Adenosine) (PUNP1), EC 2.4.2.1
   Adenosine + phosphate <-> Adenine + alpha-D-Ribose 1-phosphate  (cytosol)
   Genes: BC50_RS23535

15. Ap4A hydrolase (AP4AH), EC 3.6.1.41
   P(1),P(4)-bis(5-adenosyl) tetraphosphate(4-) + H2O -> 2 ADP + 2 H+  (cytosol)
   Genes: BC50_RS23205

16. 3, 5-Bisphosphate Nucleotidase (BPNT), EC 3.1.3.7, 3.1.3.97
   H2O + adenosine 3,5-bismonophosphate(4-) -> AMP + phosphate  (cytosol)
   Genes: BC50_RS00325

17. ATPcytidine 5-Phosphotransferase (CYTDK1), EC 2.7.1.213, 2.7.1.48
   ATP + Cytidine -> ADP + CMP + H+  (cytosol)
   Genes: BC50_RS10995

18. cytidine kinase (GTP) (CYTDK2), EC 2.7.1.213, 2.7.1.48
   Cytidine + GTP -> CMP + GDP + H+  (cytosol)
   Genes: BC50_RS10995

19. Cytidylate Kinase (CMP) (CYTK1), EC 2.7.4.14, 2.7.4.25
   ATP + CMP <-> ADP + CDP  (cytosol)
   Genes: BC50_RS18630

20. adenylate kinase (CTP) (ADK5)
   AMP + CTP <-> ADP + CDP  (cytosol)
   Genes: 1005555.3.817_17.peg

21. Nucleoside-Diphosphate Kinase (ATP:CDP) (NDPK3), EC 2.7.4.6
   ATP + CDP <-> ADP + CTP  (cytosol)
   Genes: BC50_RS08845

22. dCTP deaminase (DCTPD2), EC 3.5.4.13
   CTP + H2O + H+ -> Ammonium + UTP  (cytosol)
   Genes: BC50_RS11000

23. CTP Synthase (NH3) (CTPS1), EC 6.3.4.2
   ATP + Ammonium + UTP -> ADP + CTP + 2 H+ + phosphate  (cytosol)
   Genes: BC50_RS07675

24. ribonucleoside-triphosphate reductase (CTP) (RNTR3), EC 1.17.4.2
   CTP + Reduced thioredoxin -> dCTP + H2O + Oxidized thioredoxin  (cytosol)
   Genes: BC50_RS00210

25. adenylate kinase (dCTP) (ADK8)
   AMP + dCTP <-> ADP + dCDP  (cytosol)
   Genes: 1005555.3.817_17.peg

26. Cytidylate Kinase (dCMP) (CYTK2), EC 2.7.4.13, 2.7.4.14, 2.7.4.25
   ATP + dCMP <-> ADP + dCDP  (cytosol)
   Genes: BC50_RS18630

27. Nucleoside-Diphosphate Kinase (ATP:dCDP) (NDPK7), EC 2.7.4.6
   ATP + dCDP <-> ADP + dCTP  (cytosol)
   Genes: BC50_RS08845

28. dCTP deaminase (DCTPD), EC 3.5.4.13
   dCTP + H2O + H+ -> dUTP + Ammonium  (cytosol)
   Genes: BC50_RS11000

29. adenylate kinase (dUTP) (ADK11)
   AMP + dUTP <-> ADP + dUDP  (cytosol)
   Genes: 1005555.3.817_17.peg

30. Nucleoside-Diphosphate Kinase (ATP:dUDP) (NDPK6), EC 2.7.4.6
   ATP + dUDP <-> ADP + dUTP  (cytosol)
   Genes: BC50_RS08845

31. UTPcytidine 5-phosphotransferase (CYTDK4), EC 2.7.1.48
   Cytidine + UTP -> CMP + H+ + UDP  (cytosol)
   Genes: BC50_RS10995

32. Nucleoside-Diphosphate Kinase (ATP:UDP) (NDPK2), EC 2.7.4.6
   ATP + UDP <-> ADP + UTP  (cytosol)
   Genes: 1005555.3.3404_16.peg

33. ribonucleoside-triphosphate reductase (UTP) (RNTR4), EC 1.17.4.2
   Reduced thioredoxin + UTP -> dUTP + H2O + Oxidized thioredoxin  (cytosol)
   Genes: BC50_RS00210

34. Uridine triphosphate:AMP phosphotransferase (UTPATPT), EC 2.7.4.10
   AMP + UTP <-> ADP + UDP  (cytosol)
   Genes: 1005555.3.817_17.peg

35. Ribonucleoside-Diphosphate Reductase (CDP) (RNDR3), EC 1.17.4.1
   CDP + Reduced thioredoxin -> dCDP + H2O + Oxidized thioredoxin  (cytosol)
   Genes: BC50_RS10165 or (BC50_RS08195 and BC50_RS08190 and BC50_RS08185) or BC50_RS10170

36. Deoxyguanylate Kinase (dGMP:ATP) (DGK1), EC 2.7.4.12, 2.7.4.13, 2.7.4.8
   ATP + dGMP <-> ADP + dGDP  (cytosol)
   Genes: BC50_RS00905 or BC50_RS03355

37. adenylate kinase (dGTP) (ADK9)
   AMP + dGTP <-> ADP + dGDP  (cytosol)
   Genes: 1005555.3.817_17.peg

38. Nucleoside-Diphosphate Kinase (ATP:dGDP) (NDPK5), EC 2.7.4.6
   ATP + dGDP <-> ADP + dGTP  (cytosol)
   Genes: BC50_RS08845

39. Deoxyuridine Kinase (ATP:Deoxyuridine) (DURIK1), EC 2.7.1.145, 2.7.1.21
   ATP + Deoxyuridine -> ADP + dUMP + H+  (cytosol)
   Genes: BC50_RS15785

40. Thymidylate Synthase (TMDS), EC 2.1.1.45
   dUMP + 5,10-Methylenetetrahydrofolate -> 7,8-Dihydrofolate + dTMP  (cytosol)
   Genes: 1005555.3.3716_20.peg

41. DTMP Kinase (DTMPK), EC 2.7.4.12, 2.7.4.13, 2.7.4.9
   ATP + dTMP -> ADP + dTDP  (cytosol)
   Genes: BC50_RS16825

42. adenylate kinase (dTTP) (ADK10)
   AMP + dTTP <-> ADP + dTDP  (cytosol)
   Genes: 1005555.3.817_17.peg

43. Nucleoside-Diphosphate Kinase (ATP:dTDP) (NDPK4), EC 2.7.4.6
   ATP + dTDP <-> ADP + dTTP  (cytosol)
   Genes: BC50_RS08845

44. Deoxyuridine Phosphorylase (DURIPP), EC 2.4.2.1, 2.4.2.2, 2.4.2.3, 2.4.2.4
   Deoxyuridine + phosphate <-> 2-Deoxy-D-ribose 1-phosphate + uracil  (cytosol)
   Genes: BC50_RS23535

45. guanosine-5-triphosphate,3-diphosphate diphosphatase (GTPDPDP), EC 3.6.1.40
   Guanosine 3-diphosphate 5-triphosphate + H2O -> H+ + phosphate + Guanosine 3,5-bis(diphosphate)  (cytosol)
   Genes: BC50_RS02535

46. guanosine-3,5-bis(diphosphate) 3-diphosphatase (PPGPPDP), EC 3.1.7.2
   H2O + Guanosine 3,5-bis(diphosphate) -> GDP + Diphosphate  (cytosol)
   Genes: BC50_RS07655 or BC50_RS03345

47. Inosine hydrolase (INSH), EC 3.2.2.8
   H2O + Inosine -> Hypoxanthine + D-ribose  (cytosol)
   Genes: BC50_RS23315 or BC50_RS10490

48. Nucleoside-Diphosphate Kinase (ATP:GDP) (NDPK1), EC 2.7.4.6
   ATP + GDP <-> ADP + GTP  (cytosol)
   Genes: BC50_RS08845

49. 5-Nucleotidase (dAMP) (NTD6), EC 3.1.3.5, 3.1.3.89
   dAMP(2-) + H2O -> 2-deoxyadenosine + phosphate  (cytosol)
   Genes: BC50_RS20905

50. Deoxyadenosine Deaminase (DADA), EC 3.5.4.4
   2-deoxyadenosine + H2O + H+ -> Deoxyinosine + Ammonium  (cytosol)
   Genes: BC50_RS13415

51. 5-Nucleotidase (AMP) (NTD7), EC 3.1.3.5
   AMP + H2O -> Adenosine + phosphate  (cytosol)
   Genes: BC50_RS20905

52. 5-Nucleotidase (dGMP) (NTD8), EC 3.1.3.5, 3.1.3.89
   dGMP + H2O -> Deoxyguanosine + phosphate  (cytosol)
   Genes: BC50_RS20905

53. Ribonucleoside-Diphosphate Reductase (ADP) (RNDR1), EC 1.17.4.1
   ADP + Reduced thioredoxin -> dADP + H2O + Oxidized thioredoxin  (cytosol)
   Genes: BC50_RS10165 or (BC50_RS08190 and BC50_RS08195 and BC50_RS08185) or BC50_RS10170

54. adenylate kinase (dATP) (ADK7)
   AMP + dATP <-> ADP + dADP  (cytosol)
   Genes: 1005555.3.817_17.peg

55. guanylate kinase (GMPdATP) (GK2), EC 2.7.4.8
   dATP + GMP <-> dADP + GDP  (cytosol)
   Genes: BC50_RS00905 or BC50_RS03355

56. Nucleoside-Diphosphate Kinase (ATP:dADP) (NDPK8), EC 2.7.4.6
   ATP + dADP <-> ADP + dATP  (cytosol)
   Genes: BC50_RS08845

57. ATP:AMP Phosphotransferase Ec:2.7.4.11 (r0345)
   ATP + dAMP(2-) <-> ADP + dADP  (cytosol)
   Genes: BC50_RS20935

58. Ribonucleoside-Diphosphate Reductase (GDP) (RNDR2), EC 1.17.4.1
   GDP + Reduced thioredoxin -> dGDP + H2O + Oxidized thioredoxin  (cytosol)
   Genes: BC50_RS10165 or (BC50_RS08195 and BC50_RS08190 and BC50_RS08185) or BC50_RS10170

59. Ribonucleoside-Diphosphate Reductase (UDP) (RNDR4), EC 1.17.4.1
   Reduced thioredoxin + UDP -> dUDP + H2O + Oxidized thioredoxin  (cytosol)
   Genes: BC50_RS10165 or (BC50_RS08190 and BC50_RS08195 and BC50_RS08185) or BC50_RS10170

60. ribonucleoside-triphosphate reductase (ATP) (RNTR1), EC 1.17.4.2
   ATP + Reduced thioredoxin -> dATP + H2O + Oxidized thioredoxin  (cytosol)
   Genes: BC50_RS00210

61. ribonucleoside-triphosphate reductase (GTP) (RNTR2), EC 1.17.4.2
   GTP + Reduced thioredoxin -> dGTP + H2O + Oxidized thioredoxin  (cytosol)
   Genes: BC50_RS00210

62. Sulfate Adenylyltransferase (SADT), EC 2.7.7.4
   ATP + H+ + sulfate -> 5-adenylyl sulfate(2-) + Diphosphate  (cytosol)
   Genes: 1005555.3.3632_9.peg or 1005555.3.3633_10.peg

63. Adenylyl-Sulfate Kinase (ADSK), EC 2.7.1.25
   5-adenylyl sulfate(2-) + ATP -> ADP + H+ + Phosphoadenosine phosphosulfate  (cytosol)
   Genes: 1005555.3.3631.peg

64. Thymidine Kinase (ATP:Thymidine) (TMDK1), EC 2.7.1.145, 2.7.1.21
   ATP + Thymidine -> ADP + dTMP + H+  (cytosol)
   Genes: BC50_RS15785

65. UMP Kinase (UMPK), EC 2.7.4.14, 2.7.4.22, 2.7.4.4
   ATP + UMP <-> ADP + UDP  (cytosol)

66. Adenylosuccinate Synthase (ADSS), EC 6.3.4.4
   L-aspartate + GTP + IMP -> N6-(1,2-Dicarboxyethyl)-AMP + GDP + 2 H+ + phosphate  (cytosol)
   Genes: 1005555.3.5218.peg

67. ITPcytidine 5-phosphotransferase (CYTDK3), EC 2.7.4.14
   Cytidine + ITP(3-) -> CMP + H+ + IDP(3-)  (cytosol)
   Genes: BC50_RS18630

68. Nucleoside-Diphosphate Kinase (ATP:IDP) (NDPK9), EC 2.7.4.6
   ATP + IDP(3-) <-> ADP + ITP(3-)  (cytosol)
   Genes: BC50_RS08845

69. Guanylate Kinase (GMP:ATP) (GK1), EC 2.7.4.8
   ATP + GMP <-> ADP + GDP  (cytosol)
   Genes: BC50_RS03355 or BC50_RS00905

70. GMP Reductase (GMPR), EC 1.7.1.7
   GMP + 2 H+ + NADPH -> IMP + NADP+ + Ammonium  (cytosol)
   Genes: 1005555.3.374.peg

71. IMP Dehydrogenase (IMPD), EC 1.1.1.205
   H2O + IMP + NAD+ -> H+ + NADH + Xanthosine 5-phosphate  (cytosol)
   Genes: 1005555.3.3392_19.peg

72. GMP Synthase (GMPS2), EC 6.3.5.2
   ATP + L-glutamine + H2O + Xanthosine 5-phosphate -> AMP + L-glutamate + GMP + 2 H+ + Diphosphate  (cytosol)
   Genes: 1005555.3.3393_17.peg

73. 5-Nucleotidase (GMP) (NTD9), EC 3.1.3.5
   GMP + H2O -> Guanosine + phosphate  (cytosol)
   Genes: BC50_RS20905

74. Guanosine ribohydrolase (GNNUC), EC 3.2.2.1
   Guanosine + H2O -> Guanine + D-ribose  (cytosol)
   Genes: BC50_RS10490 or BC50_RS23315

75. guanosine kinase (GSNK), EC 2.7.1.73
   ATP + Guanosine -> ADP + GMP + H+  (cytosol)
   Genes: BC50_RS20920

76. 5-Nucleotidase (XMP) (NTD10), EC 3.1.3.5
   H2O + Xanthosine 5-phosphate -> phosphate + xanthosine  (cytosol)
   Genes: BC50_RS20905

77. Xanthosine hydrolase (XTSNH), EC 3.2.2.8
   H2O + xanthosine -> D-ribose + Xanthine  (cytosol)
   Genes: BC50_RS23315 or BC50_RS10490

Genes: BC50_RS00330, BC50_RS03065, 1005555.3.817_17.peg, BC50_RS20935, BC50_RS02385, BC50_RS06275, BC50_RS06345, 1005555.3.3631.peg, 1005555.3.5218.peg, BC50_RS11420, BC50_RS23205, BC50_RS00325, BC50_RS07675, BC50_RS10995, BC50_RS18630, BC50_RS13415, BC50_RS11000, BC50_RS00905, BC50_RS03355, BC50_RS16825, BC50_RS15785, BC50_RS23535, 1005555.3.374.peg, 1005555.3.3393_17.peg, BC50_RS10490, BC50_RS23315, BC50_RS20920, BC50_RS02535, BC50_RS21950, BC50_RS07185, BC50_RS07180, BC50_RS07175, 1005555.3.3392_19.peg, BC50_RS08845, 1005555.3.3404_16.peg, BC50_RS20905, BC50_RS07655, BC50_RS03345, BC50_RS10165, BC50_RS08190, BC50_RS08195, BC50_RS08185, BC50_RS10170, BC50_RS00210, 1005555.3.3632_9.peg, 1005555.3.3633_10.peg, 1005555.3.3716_20.peg